192222.6 (emmamglass/ProbioticsAndWomensHealth): Nitrotoluene degradation
Organism: Campylobacter jejuni subsp. jejuni NCTC 11168 = ATCC 700819
3 reactions and 3 genes.
The model file names no subsystems; reactions are grouped by the subsystem or pathway that their identifiers have in BiGG, VMH, KEGG or MetaCyc, so a group may be only a fragment of its pathway.
Identifiers like poi:BOP93_21200 are KEGG genes, often of other species, which seem to stand in for this genome's matching genes.

1. rxn07804 (rxn07804_c), EC 1.-.-.-
   Trinitrotoluene + 2 NADPH + 2 H+ <=> 4-Hydroxylamino-2,6-dinitrotoluene + H2O + 2 NADP  (cytosol)
   Genes: poi:BOP93_21200 or arb:A9P82_08655 or plul:FOB45_06490

2. rxn07807 (rxn07807_c), EC 1.-.-.-
   2 NADH + 2 H+ + Trinitrotoluene <=> H2O + 2 NAD + 4-Hydroxylamino-2,6-dinitrotoluene  (cytosol)
   Genes: poi:BOP93_21200 or arb:A9P82_08655 or plul:FOB45_06490

3. rxn07832 (rxn07832_c), EC 1.-.-.-
   2 NADH + 2 H+ + Trinitrotoluene <=> 2-Hydroxylamino-4,6-dinitrotoluene + H2O + 2 NAD  (cytosol)
   Genes: poi:BOP93_21200 or arb:A9P82_08655 or plul:FOB45_06490

Genes: poi:BOP93_21200, arb:A9P82_08655, plul:FOB45_06490